One subsystem of SRR9205974.asm1 (Gibbons-Lab/2021_microbiome_course_data), a genome-scale metabolic model of an organism or community that the file does not name: 68 reactions and 68 genes.
The model file names no subsystems; reactions are grouped by the subsystem or pathway that their identifiers have in BiGG, VMH, KEGG or MetaCyc, so a group may be only a fragment of its pathway.

1. Calcium / sodium antiporter (1:1)
   Calcium [cytosol] + Sodium [periplasm] ⇌ Calcium [periplasm] + Sodium [cytosol]
   Genes: k141_83_143

2. Copper (Cu+2) ABC transporter (periplasm), EC 3.6.3.4
   ATP [cytosol] + Copper [cytosol] + H2O [cytosol] → ADP [cytosol] + Copper [periplasm] + H+ [cytosol] + Phosphate [cytosol]
   Genes: k141_1703_76 or k141_1977_263

3. Cyanide sulfurtransferase (periplasmic), EC 2.8.1.1
   Hydrogen cyanide + Thiosulfate → H+ + Sulfite + Thiocyanate  (periplasm)
   Genes: k141_1703_52

4. 23dhbsz3  Fe III import
   2-3-dihydroxybenzoylserine trimer-Fe-III [extracellular space] + H+ [periplasm] → 2-3-dihydroxybenzoylserine trimer-Fe-III [periplasm] + H+ [cytosol]
   Genes: k141_136_1 or k141_579_47

5. 23dhbsz3 Fe III transport via ABC system periplasm
   ATP [cytosol] + 2-3-dihydroxybenzoylserine trimer-Fe-III [periplasm] + H2O [cytosol] → ADP [cytosol] + 2-3-dihydroxybenzoylserine trimer-Fe-III [cytosol] + H+ [cytosol] + Phosphate [cytosol]
   Genes: k141_1822_16 and k141_344_1

6. Fe3dhbzs3 Fe III reduction and offloading
   2 2-3-dihydroxybenzoylserine trimer-Fe-III + Reduced FMN → 2 2-3-dihydroxybenzoylserine trimer + 2 Fe2+ + FMN C17H19N4O9P + 4 H+  (cytosol)

7. 23DHBS polymer hydrolase
   2-3-dihydroxybenzoylserine trimer + H2O → 2-3-dihydroxybenzoylserine dimer + 2,3-dihydroxybenzoylserine + H+  (cytosol)

8. 23DHBS polymer hydrolase
   2-3-dihydroxybenzoylserine dimer + H2O → 2 2,3-dihydroxybenzoylserine + H+  (cytosol)

9. Iron (Fe+2) transport out via proton antiport (periplasm)
   Fe2+ [cytosol] + H+ [periplasm] → Fe2+ [periplasm] + H+ [cytosol]
   Genes: k141_1616_3

10. Iron (II) transport via ABC system (periplasm)
   ATP [cytosol] + Fe2+ [periplasm] + H2O [cytosol] → ADP [cytosol] + Fe2+ [cytosol] + H+ [cytosol] + Phosphate [cytosol]
   Genes: k141_1943_149 or (k141_1555_132 and k141_362_1)

11. Ferroxidase, EC 1.16.3.1
   4 Fe2+ + 4 H+ + O2 → 4 Iron (Fe3+) + 2 H2O  (cytosol)
   Genes: k141_1097_2

12. Iron (II) transport in via proton symport (periplasm)
   Fe2+ [periplasm] + H+ [periplasm] → Fe2+ [cytosol] + H+ [cytosol]
   Genes: k141_1713_2

13. Ferroxidase, EC 1.16.3.1
   4 Fe2+ + 4 H+ + O2 → 4 Iron (Fe3+) + 2 H2O  (periplasm)

14. Iron (III) transport via ABC system (periplasm to cytoplasm), EC 3.6.3.30
   ATP [cytosol] + Iron (Fe3+) [periplasm] + H2O [cytosol] → ADP [cytosol] + Iron (Fe3+) [cytosol] + H+ [cytosol] + Phosphate [cytosol]
   Genes: k141_1258_20 or k141_1330_21 or (k141_1330_161 and k141_1330_21)

15. Iron transport from ferric-dicitrate via ABC system (periplasm)
   ATP [cytosol] + Fe(III)dicitrate [periplasm] + H2O [cytosol] → ADP [cytosol] + 2 Citrate [cytosol] + Iron (Fe3+) [cytosol] + H+ [cytosol] + Phosphate [cytosol]
   Genes: k141_1822_15 or (k141_1746_1 and k141_1822_16) or (k141_1822_16 and k141_344_1)

16. Fe-enterobactin transport via ABC system (periplasm), EC 3.6.3.34
   ATP [cytosol] + Fe-enterobactin [periplasm] + H2O [cytosol] → ADP [cytosol] + Fe-enterobactin [cytosol] + H+ [cytosol] + Phosphate [cytosol]
   Genes: k141_1822_16 and k141_344_1

17. Fe-enterobactin reduction (Fe(III)-unloading)
   2 Fe-enterobactin + Reduced FMN → 2 Enterochelin + 2 Fe2+ + FMN C17H19N4O9P + 2 H+  (cytosol)

18. Enterochelin transport (secretion periplasm)
   Enterochelin [periplasm] + H+ [periplasm] → Enterochelin [extracellular space] + H+ [cytosol]

19. Mercury (Hg+2) ABC transporter (periplasm)
   ATP [cytosol] + H2O [cytosol] + Mercury charged 2 [cytosol] → ADP [cytosol] + H+ [cytosol] + Mercury charged 2 [periplasm] + Phosphate [cytosol]
   Genes: k141_1703_76

20. Mercury (Hg+2) transport out via proton antiport (periplasm)
   H+ [periplasm] + Mercury charged 2 [cytosol] → H+ [cytosol] + Mercury charged 2 [periplasm]
   Genes: k141_1616_3

21. Magnesium (+2) transport in via diffusion
   Magnesium [periplasm] → Magnesium [cytosol]
   Genes: k141_1250_136 or k141_1478_20

22. Magnesium (Mg+2) ABC transporter (ubtake, periplasm), EC 3.6.3.2
   ATP [cytosol] + H2O [cytosol] + Magnesium [periplasm] → ADP [cytosol] + H+ [cytosol] + Magnesium [cytosol] + Phosphate [cytosol]
   Genes: k141_1703_91 or k141_1778_74 or (k141_1010_62 and k141_1250_136)

23. Sodium transport out via proton antiport (cytoplasm to periplasm)
   H+ [periplasm] + Sodium [cytosol] → H+ [cytosol] + Sodium [periplasm]
   Genes: k141_1448_89 or k141_1817_1 or k141_1982_286 or k141_741_40 or k141_815_48

24. Ammonia reversible transport (periplasm)
   Ammonium [periplasm] ⇌ Ammonium [cytosol]
   Genes: k141_579_99 (can also be spontaneous)

25. Nitrite transport in via proton symport, reversible (periplasm)
   H+ [periplasm] + Nitrite [periplasm] → H+ [cytosol] + Nitrite [cytosol]
   Genes: k141_1250_70

26. NO transport (diffusion)
   Nitric oxide [periplasm] ⇌ Nitric oxide [cytosol]
   Genes: none (spontaneous)

27. O2 transport via diffusion (periplasm)
   O2 [periplasm] ⇌ O2 [cytosol]
   Genes: none (spontaneous)

28. Phosphate reversible transport via symport (periplasm)
   H+ [periplasm] + Phosphate [periplasm] → H+ [cytosol] + Phosphate [cytosol]
   Genes: k141_815_47

29. Phosphate export via facillated diffusion (periplasm)
   Phosphate [cytosol] → Phosphate [periplasm]
   Genes: k141_1703_87

30. Phosphate transport via ABC system (uptake, periplasm), EC 3.6.3.27
   ATP [cytosol] + H2O [cytosol] + Phosphate [periplasm] → ADP [cytosol] + H+ [cytosol] + 2 Phosphate [cytosol]
   Genes: k141_230_47 and k141_230_48 and k141_230_49

31. Salmochelin s2 Fe III import
   H+ [periplasm] + Salmochelin-S2-Fe-III [extracellular space] → H+ [cytosol] + Salmochelin-S2-Fe-III [periplasm]
   Genes: k141_136_1

32. Salmochelin s2 Fe III transport via ABC system periplasm
   ATP [cytosol] + H2O [cytosol] + Salmochelin-S2-Fe-III [periplasm] → ADP [cytosol] + H+ [cytosol] + Phosphate [cytosol] + Salmochelin-S2-Fe-III [cytosol]
   Genes: k141_1822_16 and k141_344_1

33. Salmochelin s2 Fe III reduction and offloading
   Reduced FMN + 2 Salmochelin-S2-Fe-III → 2 Fe2+ + FMN C17H19N4O9P + 4 H+ + 2 Salmochelin-S2  (cytosol)

34. Salmochelin s2 hydrolase
   H2O + Salmochelin-S2 → Salmochelin-S1 + Salmochelin-SX  (cytosol)

35. Salmochelin s1 hydrolase
   H2O + Salmochelin-S1 → 2,3-dihydroxybenzoylserine + Salmochelin-SX + H+  (cytosol)

36. Salmochelin S4 Fe III transport via ABC system periplasm
   ATP [cytosol] + H2O [cytosol] + Salmochelin-S4-Fe-III [periplasm] → ADP [cytosol] + H+ [cytosol] + Phosphate [cytosol] + Salmochelin-S4-Fe-III [cytosol]
   Genes: k141_1822_16 and k141_344_1

37. Salmochelin S4 Fe III reduction Fe III unloading
   FADH2 + 2 Salmochelin-S4-Fe-III → FAD + 2 Fe2+ + 4 H+ + 2 Salmochelin-S4  (cytosol)

38. Salmochelin S4 transport secretion periplasm
   H+ [periplasm] + Salmochelin-S4 [periplasm] → H+ [cytosol] + Salmochelin-S4 [extracellular space]

39. Selenite transport via diffusion, cytosol
   Selenite [extracellular space] ⇌ Selenite [cytosol]

40. Selenatenate transport via ABC system (periplasm)
   ATP [cytosol] + H2O [cytosol] + Selenate [periplasm] → ADP [cytosol] + H+ [cytosol] + Phosphate [cytosol] + Selenate [cytosol]
   Genes: k141_1250_324 or k141_1746_1 or k141_778_1 or (k141_1746_1 and k141_778_1)

41. SELt
   Selenate [extracellular space] ⇌ Selenate [cytosol]

42. Selenate transport via proton symport (periplasm)
   2 H+ [periplasm] + Selenate [periplasm] → 2 H+ [cytosol] + Selenate [cytosol]
   Genes: k141_1250_324

43. Selenite ABC transporter (periplasm)
   ATP [cytosol] + H2O [cytosol] + Selenite [periplasm] → ADP [cytosol] + H+ [cytosol] + Phosphate [cytosol] + Selenite [cytosol]
   Genes: k141_1250_324

44. Selenite transport via proton symport (periplasm)
   H+ [periplasm] + Selenite [periplasm] → H+ [cytosol] + Selenite [cytosol]
   Genes: k141_1250_324

45. Sulfate transport in via proton symport (periplasm to cytoplasm)
   H+ [periplasm] + Sulfate [periplasm] → H+ [cytosol] + Sulfate [cytosol]
   Genes: k141_1241_110

46. Sulfate transport via ABC system (periplasm), EC 3.6.3.25
   ATP [cytosol] + H2O [cytosol] + Sulfate [periplasm] → ADP [cytosol] + H+ [cytosol] + Phosphate [cytosol] + Sulfate [cytosol]
   Genes: k141_1250_324 or k141_1372_1 or k141_1746_1 or k141_1943_82 or k141_230_48 or (k141_1250_324 and k141_976_2) or (k141_1943_82 and k141_230_48)

47. Thiosulfate transport via ABC system (periplasm), EC 3.6.3.25
   ATP [cytosol] + H2O [cytosol] + Thiosulfate [periplasm] → ADP [cytosol] + H+ [cytosol] + Phosphate [cytosol] + Thiosulfate [cytosol]
   Genes: k141_1250_324 or k141_1746_1 or (k141_1250_324 and k141_976_2)

48. Cadmium (Cd+2) ABC transporter (periplasm), EC 3.6.3.3, 3.6.3.46
   ATP [cytosol] + Cadmium [cytosol] + H2O [cytosol] → ADP [cytosol] + Cadmium [periplasm] + H+ [cytosol] + Phosphate [cytosol]
   Genes: k141_1703_76

49. Cadmium (+2) transport in via permease (no H+)
   Cadmium [periplasm] → Cadmium [cytosol]

50. Cadmium (Cd+2) transport out via proton antiport (periplasm)
   Cadmium [cytosol] + H+ [periplasm] → Cadmium [periplasm] + H+ [cytosol]
   Genes: k141_1616_3

51. Chloride transport out via proton antiport (2:1) (periplasm)
   2 Chloride [cytosol] + H+ [periplasm] → 2 Chloride [periplasm] + H+ [cytosol]
   Genes: k141_1250_194 or k141_815_34

52. Chloride ion transport in via diffusion (periplasm)
   Chloride [periplasm] → Chloride [cytosol]

53. Cobalt (Co+2) ABC transporter (periplasm)
   ATP [cytosol] + Co2+ [cytosol] + H2O [cytosol] → ADP [cytosol] + Co2+ [periplasm] + H+ [cytosol] + Phosphate [cytosol]
   Genes: k141_1703_76 or (k141_1746_1 and k141_2034_1)

54. Cobalt transport in via permease (no H+)
   Co2+ [periplasm] → Co2+ [cytosol]
   Genes: k141_1478_20

55. Cobalt (Co+2) transport out via proton antiport (periplasm)
   Co2+ [cytosol] + H+ [periplasm] → Co2+ [periplasm] + H+ [cytosol]
   Genes: k141_1616_3

56. Cobalt II transport via ABC system periplasm I
   ATP [cytosol] + Co2+ [periplasm] + H2O [cytosol] → ADP [cytosol] + Co2+ [cytosol] + H+ [cytosol] + Phosphate [cytosol]
   Genes: k141_1982_277 or (k141_1746_1 and k141_2034_1)

57. Potassium ABC transporter (periplasm), EC 3.6.3.10, 3.6.3.12
   ATP [cytosol] + H2O [cytosol] + Potassium [periplasm] → ADP [cytosol] + H+ [cytosol] + Potassium [cytosol] + Phosphate [cytosol]
   Genes: (k141_1495_16 and k141_186_1) or (k141_1495_15 and k141_1495_16 and k141_186_1) or (k141_1495_12 and k141_1495_15 and k141_1495_16 and k141_1495_17)

58. Potassium transport out via proton antiport (periplasm)
   H+ [periplasm] + Potassium [cytosol] → H+ [cytosol] + Potassium [periplasm]
   Genes: k141_1817_1 or k141_579_282 or k141_741_40 or k141_815_48 or k141_815_99 or (k141_1250_109 and k141_1939_1 and k141_2059_1)

59. Potassium transport in via proton symport (periplasm)
   H+ [periplasm] + Potassium [periplasm] → H+ [cytosol] + Potassium [cytosol]
   Genes: k141_1010_51 or k141_1010_60 or k141_1015_1 or k141_815_17 or (k141_1010_51 and k141_1015_1) or (k141_1015_1 and k141_1250_79)

60. Manganese (Mn+2) transport out via proton antiport (periplasm)
   H+ [periplasm] + Manganese [cytosol] → H+ [cytosol] + Manganese [periplasm]
   Genes: k141_1616_3

61. Manganese Mn2 transport via ABC system periplasm, EC 3.6.3.35
   ATP [cytosol] + H2O [cytosol] + Manganese [periplasm] → ADP [cytosol] + H+ [cytosol] + Manganese [cytosol] + Phosphate [cytosol]
   Genes: k141_1241_24 or k141_325_20 or k141_538_138 or (k141_1555_132 and k141_362_1)

62. Nickle (Ni+2) ABC transporter (periplasm), EC 3.6.3.24
   ATP [cytosol] + H2O [cytosol] + Nickel [cytosol] → ADP [cytosol] + H+ [cytosol] + Nickel [periplasm] + Phosphate [cytosol]
   Genes: k141_1703_76

63. Nickel (+2) transport in via permease (no H+)
   Nickel [periplasm] → Nickel [cytosol]
   Genes: k141_1478_20

64. Nickle (Ni+2) transport out via proton antiport (periplasm)
   H+ [periplasm] + Nickel [cytosol] → H+ [cytosol] + Nickel [periplasm]
   Genes: k141_1616_3

65. Nickel transport via ABC system (uptake, periplasm), EC 3.6.3.24
   ATP [cytosol] + H2O [cytosol] + Nickel [periplasm] → ADP [cytosol] + H+ [cytosol] + Nickel [cytosol] + Phosphate [cytosol]
   Genes: k141_1555_312 or k141_1778_74 or k141_1982_69 or k141_529_1 or k141_566_1 or (k141_1746_1 and k141_2034_1)

66. Zinc (Zn+2) ABC transporter, efflux (periplasm), EC 3.6.3.5
   ATP [cytosol] + H2O [cytosol] + Zinc [cytosol] → ADP [cytosol] + H+ [cytosol] + Phosphate [cytosol] + Zinc [periplasm]
   Genes: k141_1703_76

67. Zinc (Zn+2) transport via ABC system (periplasm), EC 3.6.3.5
   ATP [cytosol] + H2O [cytosol] + Zinc [periplasm] → ADP [cytosol] + H+ [cytosol] + Phosphate [cytosol] + Zinc [cytosol]
   Genes: k141_1241_24 or k141_538_138 or (k141_1241_24 and k141_1555_132)

68. Zinc (Zn+2) transport out via proton antiport (periplasm)
   H+ [periplasm] + Zinc [cytosol] → H+ [cytosol] + Zinc [periplasm]
   Genes: k141_1616_3

Subsystem: Inorganic Ion Transport and Metabolism